# O-Antigen repeat unit biosynthesis - Pantoea ananatis LMG 5342
KEGG pathway plf00542
Organism: Pantoea ananatis LMG 5342 (Prokaryotes > Bacteria > Enterobacteria > Pantoea)
The steps and any description are KEGG's general ones. This genome's genes are matched to them by orthology.
Class: Metabolism > Glycan biosynthesis and metabolism

O-antigen is a repetitive glycan polymer synthesized as the most variable part in the lipopolysaccharide (LPS) biosynthesis (map00541). Structural diversity of O-antigen repeat units results from genetic diversity as summarized here for completely sequenced Escherichia coli genomes, many of which are for pathogenic strains.

## Genes
- wecA1 (PANA5342_1593): undecaprenyl-phosphate alpha-N-acetylglucosaminyl 1-phosphatetransferase [K02851; EC 2.7.8.33, 2.7.8.35]
- wecA3 (PANA5342_4278): undecaprenyl-phosphate alpha-N-acetylglucosaminyl 1-phosphatetransferase [K02851; EC 2.7.8.33, 2.7.8.35]
